One subsystem of Lactobacillus paracasei subsp. paracasei Lpp48 (Tjmoutinho/Lactobacillus), a genome-scale metabolic model of Lacticaseibacillus paracasei subsp. paracasei Lpp48: 7 reactions and 7 genes.
The model file names no subsystems; reactions are grouped by the subsystem or pathway that their identifiers have in BiGG, VMH, KEGG or MetaCyc, so a group may be only a fragment of its pathway.

1. Acetyl-L,L-diaminopimelate aminotransferase, EC 2.6.1.-
   2-Oxoglutarate + N-acetyl-LL-2,6-diaminopimelate <-> L-Glutamate + L-2-Acetamido-6-oxopimelate  (cytosol)
   Genes: 1256217_._3_._peg_._1345 or 1256217_._3_._peg_._1346 or 1256217_._3_._peg_._664

2. N6-Acetyl-LL-2,6-diaminoheptanedioate amidohydrolase, EC 3.5.1.47
   H2O + N-acetyl-LL-2,6-diaminopimelate <-> Acetate + LL-2,6-Diaminopimelate  (cytosol)
   Genes: 1256217_._3_._peg_._2392 or 1256217_._3_._peg_._2393

3. LL-2,6-Diaminoheptanedioate 2-epimerase, EC 5.1.1.7
   LL-2,6-Diaminopimelate <-> meso-2,6-Diaminopimelate  (cytosol)
   Genes: 1256217_._3_._peg_._1843

4. meso-2,6-diaminoheptanedioate carboxy-lyase (L-lysine-forming), EC 4.1.1.20
   H+ + meso-2,6-Diaminopimelate <-> CO2 + L-Lysine  (cytosol)
   Genes: 1256217_._3_._peg_._251

5. UDP-N-acetylmuramoyl-L-alanyl-D-glutamate:(L)-meso-2,6-diaminoheptanedioate gamma-ligase (ADP-forming), EC 6.3.2.13
   ATP + meso-2,6-Diaminopimelate + UDP-N-acetylmuramoyl-L-alanyl-D-glutamate -> ADP + Phosphate + H+ + UDP-N-acetylmuramoyl-L-alanyl-D-gamma-glutamyl-meso-2-6-diaminopimelate  (cytosol)

6. UDP-N-acetylmuramoyl-L-alanyl-D-glutamyl-meso-2,6-diaminoheptanedioate:D-alanyl-D-alanine ligase(ADP-forming), EC 6.3.2.10, 6.3.2.15
   ATP + Ala-Ala + UDP-N-acetylmuramoyl-L-alanyl-D-gamma-glutamyl-meso-2-6-diaminopimelate -> ADP + Phosphate + H+ + UDP-N-acetylmuramoyl-L-alanyl-D-glutamyl-6-carboxy-L-lysyl-D-alanyl- D-alanine  (cytosol)

7. rxn03012, EC 3.5.99.-
   L-2-Amino-6-oxopimelate -> H2O + H+ + tetrahydrodipicolinate  (cytosol)

Genes: 1256217_._3_._peg_._1345, 1256217_._3_._peg_._1346, 1256217_._3_._peg_._664, 1256217_._3_._peg_._1843, 1256217_._3_._peg_._2392, 1256217_._3_._peg_._2393, 1256217_._3_._peg_._251

Subsystem: Lysine biosynthesis